Reactions with no subsystem in an organism or community that the file does not name (part 4 of 6)
Subsystem of Brucella (asaldivar93/cobra), a genome-scale metabolic model of an organism or community that the file does not name. It holds 1141 reactions and 2633 genes.

reaction | equation | compartment | EC | gene rule | PMID
_RXN_9228_Brla | 2-methoxy-3-methyl-6-all-trans-heptaprenyl-1,4-benzoquinol + O2 + A(H2) <-> 2-heptaprenyl-3-methyl-5-hydroxy-6-methoxy-1,4-benzoquinol + H2O + A | cytosol | - | - | -
_RXN_9243_Brla | 2-methoxy-3-methyl-6-all-trans-nonaprenyl-1,4-benzoquinol + O2 + A(H2) <-> 3-demethylubiquinol-9 + H2O + A | cytosol | - | G-10591 or G-10592 | -
_RXN_9236_Brla | 2-decaprenyl-6-methoxy-3-methyl-1,4-benzoquinol + O2 + A(H2) <-> 2-decaprenyl-5-hydroxy-6-methoxy-3-methyl-1,4-benzoquinol + H2O + A | cytosol | - | HS09521 or G-55031 | -
_RXN_12104_Brla | an epoxyqueuosine at position 34 of a tRNA containing GUN anticodon + A(H2) <-> a queuosine34 in tRNA + A + H2O | cytosol | - | G12WB-675 or HP0100 or G7843 | -
_OCTAPRENYL_METHYL_METHOXY_BENZOQ_OH_RXN_Brla | 2-Octaprenyl-3-methyl-6-methoxy- 1,4-benzoquinol + O2 + A(H2) <-> 2-Octaprenyl-3-methyl-5-hydroxy-6-methoxy-1,4-benzoquinol + H2O + A | cytosol | - | G-55024 or G6365 | -
_RXN_15198_Brla | Tyramine + A + H2O -> 4-Hydroxyphenylacetaldehyde + A(H2) + Ammonia | cytosol | - | - | -
_RXN_15339_Brla | a trans-delta20-39-hydroxy-40-methyl-C60:1-[acp] + A <-> a trans-delta20-39-oxo-40-methyl-C60:1-[acp] + A(H2) | cytosol | - | G185E-4279 | -
_RXN_15338_Brla | a cis-delta21-39-hydroxy-40-methyl-C59:1-[acp] + A <-> a cis-delta21-39-oxo-40-methyl-C59:1-[acp] + A(H2) | cytosol | - | G185E-4279 | -
_RXN1G_1530_Brla | 3-oxo-C87-trans-keto-mycolate-pks13 + A(H2) <-> C87-trans-keto-mycolate-pks13 + A | cytosol | - | G185E-6745 | -
_RXN1G_1529_Brla | 3-oxo-C86-cis-keto-mycolate-pks13 + A(H2) <-> C86-cis-keto-mycolate-pks13 + A | cytosol | - | G185E-6745 | -
_RXN1G_1528_Brla | 3-oxo-C86-trans-methoxy-mycolate-pks13 + A(H2) <-> C86-trans-methoxy-mycolate-pks13 + A | cytosol | - | G185E-6745 | -
_RXN1G_1527_Brla | 3-oxo-C85-cis-methoxy-mycolate-pks13 + A(H2) <-> C85-cis-methoxy-mycolate-pks13 + A | cytosol | - | G185E-6745 | -
_RXN1G_1486_Brla | 3-oxo-C78-alpha-mycolate-pks13 + A(H2) <-> C78-alpha-mycolate-pks13 + A | cytosol | - | G185E-6745 | -
_RXN1G_288_Brla | C78-alpha-mycolate-pks13 + CPD1G-69 <-> 6-O-mycolyl-beta-D-mannopyranosyl-1-phosphoheptaprenol + PKS13 | cytosol | - | G185E-8098 | -
_RXN1G_807_Brla | 6-O-mycolyl-beta-D-mannopyranosyl-1-phosphoheptaprenol + Alpha,alpha'-Trehalose 6-phosphate <-> 6'-O-mycolyltrehalose-6'phosphate + CPD1G-69 | cytosol | - | G185E-5399 | -
_RXN1G_811_Brla | 6-O-trans-keto-mycolyl-beta-D-mannopyranosyl-1-phosphoheptaprenol + Alpha,alpha'-Trehalose 6-phosphate <-> 6-O-trans-keto-mycolyl-trehalose 6-phosphate + CPD1G-69 | cytosol | - | G185E-5399 | -
_RXN1G_810_Brla | 6-O-cis-keto-mycolyl-beta-D-mannopyranosyl-1-phosphoheptaprenol + Alpha,alpha'-Trehalose 6-phosphate <-> 6-O-cis-keto-mycolyl-trehalose 6-phosphate + CPD1G-69 | cytosol | - | G185E-5399 | -
_RXN1G_809_Brla | 6-O-trans-methoxy-mycolyl-beta-D-mannopyranosyl-1-phosphoheptaprenol + Alpha,alpha'-Trehalose 6-phosphate <-> 6-O-trans-methoxy-mycolyl-trehalose 6-phosphate + CPD1G-69 | cytosol | - | G185E-5399 | -
_RXN1G_808_Brla | 6-O-cis-methoxy-mycolyl-beta-D-mannopyranosyl-1-phosphoheptaprenol + Alpha,alpha'-Trehalose 6-phosphate <-> 6-O-cis-methoxy-mycolyl-trehalose 6-phosphate + CPD1G-69 | cytosol | - | G185E-5399 | -
_RXN1G_292_Brla | C87-trans-keto-mycolate-pks13 + CPD1G-69 <-> 6-O-trans-keto-mycolyl-beta-D-mannopyranosyl-1-phosphoheptaprenol + PKS13 | cytosol | - | G185E-8098 | -
_RXN1G_291_Brla | C86-cis-keto-mycolate-pks13 + CPD1G-69 <-> 6-O-cis-keto-mycolyl-beta-D-mannopyranosyl-1-phosphoheptaprenol + PKS13 | cytosol | - | G185E-8098 | -
_RXN1G_290_Brla | C86-trans-methoxy-mycolate-pks13 + CPD1G-69 <-> 6-O-trans-methoxy-mycolyl-beta-D-mannopyranosyl-1-phosphoheptaprenol + PKS13 | cytosol | - | G185E-8098 | -
_RXN1G_289_Brla | C85-cis-methoxy-mycolate-pks13 + CPD1G-69 <-> 6-O-cis-methoxy-mycolyl-beta-D-mannopyranosyl-1-phosphoheptaprenol + PKS13 | cytosol | - | G185E-8098 | -
_RXN1G_296_Brla | CPD1G-360 + 2-carboxyhexacosanoyl-CoA + PKS13 <-> 3-oxo-C86-cis-keto-mycolate-pks13 + CO2 + CoA + AMP | cytosol | - | - | -
_RXN1G_295_Brla | CPD1G-252 + 2-carboxyhexacosanoyl-CoA + PKS13 <-> 3-oxo-C86-trans-methoxy-mycolate-pks13 + CO2 + CoA + AMP | cytosol | - | - | -
_RXN1G_297_Brla | CPD1G-408 + 2-carboxyhexacosanoyl-CoA + PKS13 <-> 3-oxo-C87-trans-keto-mycolate-pks13 + CO2 + CoA + AMP | cytosol | - | - | -
_RXN1G_98_Brla | CPD1G-204 + 2-carboxyhexacosanoyl-CoA + PKS13 <-> 3-oxo-C85-cis-methoxy-mycolate-pks13 + CoA + AMP + CO2 | cytosol | - | - | -
_RXN1G_181_Brla | CPD1G-124 + 2-carboxyhexacosanoyl-CoA + PKS13 <-> 3-oxo-C78-alpha-mycolate-pks13 + AMP + CoA + CO2 | cytosol | - | - | -
_RXN1G_1436_Brla | 6-O-cis-methoxy-mycolyl-trehalose 6-phosphate + H2O -> CPD1G-1345 + Phosphate | cytosol | - | G185E-6208 or G185E-7677 | -
_RXN1G_1634_Brla | Mycobacterial-Arabinogalactans + CPD1G-1345 <-> arabinogalactan-cis-methoxy-mycolate + (Glc)2 | cytosol | - | G185E-8100 or G185E-6081 or G185E-4246 | -
_RXN1G_1637_Brla | Mycobacterial-Arabinogalactans + CPD1G-1354 <-> arabinogalactan-trans-keto-mycolate + (Glc)2 | cytosol | - | G185E-8100 or G185E-6081 or G185E-4246 | -
_RXN1G_1636_Brla | Mycobacterial-Arabinogalactans + CPD1G-1353 <-> arabinogalactan-cis-keto-mycolate + (Glc)2 | cytosol | - | G185E-8100 or G185E-6081 or G185E-4246 | -
_RXN1G_1635_Brla | Mycobacterial-Arabinogalactans + CPD1G-1346 <-> arabinogalactan-trans-methoxy-mycolate + (Glc)2 | cytosol | - | G185E-8100 or G185E-6081 or G185E-4246 | -
_RXN1G_1633_Brla | Mycobacterial-Arabinogalactans + CPD1G-1344 <-> CPD1G-1531 + (Glc)2 | cytosol | - | G185E-8100 or G185E-6081 or G185E-4246 | -
_RXN1G_1152_Brla | CPD1G-855 + (Glc)2 -> 2 CPD1G-1354 | cytosol | - | G185E-8100 or G185E-6081 or G185E-4246 | -
_RXN1G_1437_Brla | 6-O-trans-methoxy-mycolyl-trehalose 6-phosphate + H2O -> CPD1G-1346 + Phosphate | cytosol | - | G185E-6208 or G185E-7677 | -
_RXN1G_1438_Brla | 6-O-cis-keto-mycolyl-trehalose 6-phosphate + H2O -> CPD1G-1353 + Phosphate | cytosol | - | G185E-6208 or G185E-7677 | -
_RXN1G_1439_Brla | 6-O-trans-keto-mycolyl-trehalose 6-phosphate + H2O -> CPD1G-1354 + Phosphate | cytosol | - | G185E-6208 or G185E-7677 | -
_RXN1G_1435_Brla | 6'-O-mycolyltrehalose-6'phosphate + H2O -> CPD1G-1344 + Phosphate | cytosol | - | G185E-6208 or G185E-7677 | -
_RXN1G_874_Brla | 2 CPD1G-1344 -> 6-O-[(11E)-3-hydroxy-2-tetradecyloctadec-11-enoyl]-alpha-D-glucopyranosyl 6-O-[(11E)-3-hydroxy-2-tetradecyloctadec-11-enoyl]-alpha-D-glucopyranoside + (Glc)2 | cytosol | - | G185E-8100 or G185E-6081 or G185E-4246 | -
_AMONITRO_RXN_Brla | A(H2) + Ammonia + O2 -> H2O + Hydroxylamine + A | cytosol | - | G-2945 or G-2943 or G-2941 or G-15275 or G-2863 or G-15274 or G-2862 or G-15273 or G-2841 | -
_RXN1G_3667_Brla | a trans-delta20-39-oxo-40-methyl-C60:1-[acp] <-> a trans-keto-C61-meroacyl-[acp] | cytosol | - | G185E-4635 | -
_RXN1G_4143_Brla | a trans-keto-C61-meroacyl-[acp] + ATP + H2O <-> CPD1G-408 + Diphosphate + Acyl carrier protein | cytosol | - | G185E-8097 | -
_RXN_16629_Brla | Octadecenoyl-[acp] + Malonyl-[acyl-carrier protein] + PROTON cy <-> 11Z-3-oxo-icos-11-enoyl-ACPs + Acyl carrier protein + CO2 | cytosol | - | G-44012 | -
_RXN_16630_Brla | 11Z-3-oxo-icos-11-enoyl-ACPs + NADPH + PROTON cy <-> 3R-11Z-3-hydroxy-icos-11-enoyl-ACPs + NADP+ | cytosol | - | G-44013 | -
_RXN_16631_Brla | 3R-11Z-3-hydroxy-icos-11-enoyl-ACPs <-> 2E-11Z-icosa-2-11-dienoyl-ACPs + H2O | cytosol | - | G-44009 | -
_RXN_16632_Brla | 2E-11Z-icosa-2-11-dienoyl-ACPs + NADH + PROTON cy <-> 11Z-icos-11-enoyl-ACPs + NAD+ | cytosol | - | G-44014 | -
_RXN_16625_Brla | 7Z-hexadec-7-enoyl-ACPs + Malonyl-[acyl-carrier protein] + PROTON cy <-> 9Z-3-oxo-octadec-9-enoyl-ACPs + Acyl carrier protein + CO2 | cytosol | - | G-44012 | -
_RXN_16626_Brla | 9Z-3-oxo-octadec-9-enoyl-ACPs + NADPH + PROTON cy <-> 3R-9Z-3-hydroxy-octadec-9-enoyl-ACPs + NADP+ | cytosol | - | G-44013 | -
_RXN_16627_Brla | 3R-9Z-3-hydroxy-octadec-9-enoyl-ACPs <-> 2E-9Z-octadeca-2-9-dienoyl-ACPs + H2O | cytosol | - | G-44009 | -
_RXN_16628_Brla | 2E-9Z-octadeca-2-9-dienoyl-ACPs + NADH + PROTON cy <-> Octadecenoyl-[acp] + NAD+ | cytosol | - | G-44014 | -
_RXN_16621_Brla | 5Z-tetradec-5-enoyl-ACPs + Malonyl-[acyl-carrier protein] + PROTON cy <-> 7Z-3-oxo-hexadec-7-enoyl-ACPs + Acyl carrier protein + CO2 | cytosol | - | G-44012 | -
_RXN_16622_Brla | 7Z-3-oxo-hexadec-7-enoyl-ACPs + NADPH + PROTON cy <-> 3R-7Z-3-hydroxy-hexadec-7-enoyl-ACPs + NADP+ | cytosol | - | G-44013 | -
_RXN_16623_Brla | 3R-7Z-3-hydroxy-hexadec-7-enoyl-ACPs <-> 2E-7Z-hexadeca-2-7-dienoyl-ACPs + H2O | cytosol | - | G-44009 | -
_RXN_16624_Brla | 2E-7Z-hexadeca-2-7-dienoyl-ACPs + NADH + PROTON cy <-> 7Z-hexadec-7-enoyl-ACPs + NAD+ | cytosol | - | G-44014 | -
_RXN_16615_Brla | 3Z-dodec-3-enoyl-ACPs + Malonyl-[acyl-carrier protein] + PROTON cy <-> 5Z-3-oxo-tetradec-5-enoyl-ACPs + Acyl carrier protein + CO2 | cytosol | - | G-44012 | -
_RXN_16616_Brla | 5Z-3-oxo-tetradec-5-enoyl-ACPs + NADPH + PROTON cy <-> 3R-5Z-3-hydroxy-tetradec-5-enoyl-ACPs + NADP+ | cytosol | - | G-44013 | -
_RXN_16619_Brla | 3R-5Z-3-hydroxy-tetradec-5-enoyl-ACPs <-> 2E-5Z-tetradeca-2-5-dienoyl-ACPs + H2O | cytosol | - | G-44009 | -
_RXN_16620_Brla | 2E-5Z-tetradeca-2-5-dienoyl-ACPs + NADH + PROTON cy <-> 5Z-tetradec-5-enoyl-ACPs + NAD+ | cytosol | - | G-44014 | -
_RXN1G_4142_Brla | a cis-keto-C60-meroacyl-[acp] + ATP + H2O <-> CPD1G-360 + Diphosphate + Acyl carrier protein | cytosol | - | G185E-8097 | -
_RXN1G_4141_Brla | a trans-methoxy-C60-meroacyl-[acp] + ATP + H2O <-> CPD1G-252 + Diphosphate + Acyl carrier protein | cytosol | - | G185E-8097 | -
_RXN1G_4140_Brla | a cis-methoxy-C59-meroacyl-[acp] + ATP + H2O <-> CPD1G-204 + Diphosphate + Acyl carrier protein | cytosol | - | G185E-8097 | -
_RXN1G_3993_Brla | a C52-alpha-meroacyl-[acp] + ATP + H2O <-> CPD1G-124 + Diphosphate + Acyl carrier protein | cytosol | - | G185E-8097 | -
_RXN1G_582_Brla | a cis,cis-delta19-37-C56:2-[acp] + Malonyl-[acyl-carrier protein] + PROTON cy <-> a cis,cis-delta21,39-3-oxo-C58:2-[acp] + Acyl carrier protein + CO2 | cytosol | - | G185E-6462 | -
_RXN1G_374_Brla | a cis,cis-delta17,35-C54:2-[acp] + Malonyl-[acyl-carrier protein] + PROTON cy <-> a cis,cis-delta19,37-3-oxo-C56:2-[acp] + Acyl carrier protein + CO2 | cytosol | - | G185E-6462 | -
_RXN1G_1212_Brla | a cis,cis-delta13,31-C50:2-[acp] + Malonyl-[acyl-carrier protein] + PROTON cy <-> a cis,cis-delta15,33-3-oxo-C52:2-[acp] + Acyl carrier protein + CO2 | cytosol | - | G185E-6462 | -
_RXN1G_1015_Brla | a cis,cis-delta11,29-C48:2-[acp] + Malonyl-[acyl-carrier protein] + PROTON cy <-> a cis,cis-delta13,31-3-oxo-C50:2-[acp] + Acyl carrier protein + CO2 | cytosol | - | G185E-6462 | -
_RXN1G_818_Brla | a cis,cis-delta9,27-C46:2-[acp] + Malonyl-[acyl-carrier protein] + PROTON cy <-> a cis,cis-delta11,29-3-oxo-C48:2-[acp] + Acyl carrier protein + CO2 | cytosol | - | G185E-6462 | -
_RXN1G_557_Brla | a cis,cis-delta7,25-C44:2-[acp] + Malonyl-[acyl-carrier protein] + PROTON cy <-> a cis,cis-delta9,27-3-oxo-C46:2-[acp] + Acyl carrier protein + CO2 | cytosol | - | G185E-6462 | -
_RXN1G_334_Brla | a cis,cis-delta5,23-C42:2-[acp] + Malonyl-[acyl-carrier protein] + PROTON cy <-> a cis,cis-delta7,25-3-oxo-C44:2-[acp] + Acyl carrier protein + CO2 | cytosol | - | G185E-6462 | -
_RXN1G_79_Brla | a cis,cis-delta3,21-C40:2-[acp] + Malonyl-[acyl-carrier protein] + PROTON cy <-> a cis,cis-delta5,23-3-oxo-C42:2-[acp] + Acyl carrier protein + CO2 | cytosol | - | G185E-6462 | -
_RXN1G_883_Brla | a cis,cis-delta17,29-C48:2-[acp] + Malonyl-[acyl-carrier protein] + PROTON cy <-> a cis,cis-delta19,31-3-oxo-C50:2-[acp] + Acyl carrier protein + CO2 | cytosol | - | G185E-6462 | -
_RXN1G_660_Brla | a cis,cis-delta15,27-C46:2-[acp] + Malonyl-[acyl-carrier protein] + PROTON cy <-> a cis,cis-delta17,29-3-oxo-C48:2-[acp] + Acyl carrier protein + CO2 | cytosol | - | G185E-6462 | -
_RXN1G_424_Brla | a cis,cis-delta13,25-C44:2-[acp] + Malonyl-[acyl-carrier protein] + PROTON cy <-> a cis,cis-delta15,27-3-oxo-C46:2-[acp] + Acyl carrier protein + CO2 | cytosol | - | G185E-6462 | -
_RXN1G_32_Brla | a cis,cis-delta11,23-C42:2-[acp] + Malonyl-[acyl-carrier protein] + PROTON cy <-> a cis,cis-delta13,25-3-oxo-C44:2-[acp] + Acyl carrier protein + CO2 | cytosol | - | G185E-6462 | -
_RXN1G_580_Brla | a cis,cis-delta9,21-C40:2-[acp] + Malonyl-[acyl-carrier protein] + PROTON cy <-> a cis,cis-delta11,23-3-oxo-C42:2-[acp] + Acyl carrier protein + CO2 | cytosol | - | G185E-6462 | -
_RXN1G_172_Brla | a cis,cis-delta7,19-C38:2-[acp] + Malonyl-[acyl-carrier protein] + PROTON cy <-> a cis,cis-delta9,21-3-oxo-C40:2-[acp] + Acyl carrier protein + CO2 | cytosol | - | G185E-6462 | -
_RXN1G_89_Brla | a cis,cis-delta5,17-C36:2-[acp] + Malonyl-[acyl-carrier protein] + PROTON cy <-> a cis,cis-delta7,19-3-oxo-C38:2-[acp] + Acyl carrier protein + CO2 | cytosol | - | G185E-6462 | -
_RXN1G_202_Brla | a cis,cis-delta3,15-C34:2-[acp] + Malonyl-[acyl-carrier protein] + PROTON cy <-> a cis,cis-delta5,17-3-oxo-C36:2-[acp] + Acyl carrier protein + CO2 | cytosol | - | G185E-6462 | -
_RXN1G_132_Brla | a cis-delta19-C38:1-[acp] + Malonyl-[acyl-carrier protein] + PROTON cy <-> a cis-delta21-3-oxo-C40:1-[acp] + Acyl carrier protein + CO2 | cytosol | - | G185E-6461 | -
_RXN1G_1003_Brla | a cis-delta17-C36:1-[acp] + Malonyl-[acyl-carrier protein] + PROTON cy <-> a cis-delta19-3-oxo-C38:1-[acp] + Acyl carrier protein + CO2 | cytosol | - | G185E-6461 | -
_RXN1G_840_Brla | a cis-delta15-C34:1-[acp] + Malonyl-[acyl-carrier protein] + PROTON cy <-> a cis-delta17-3-oxo-C36:1-[acp] + Acyl carrier protein + CO2 | cytosol | - | G185E-6461 | -
_RXN1G_324_Brla | a cis-delta13-C32:1-[acp] + Malonyl-[acyl-carrier protein] + PROTON cy <-> a cis-delta15-3-oxo-C34:1-[acp] + Acyl carrier protein + CO2 | cytosol | - | G185E-6461 | -
_RXN1G_236_Brla | a cis-delta11-C30:1-[acp] + Malonyl-[acyl-carrier protein] + PROTON cy <-> a cis-delta13-3-oxo-C32:1-[acp] + Acyl carrier protein + CO2 | cytosol | - | G185E-6461 | -
_RXN1G_138_Brla | a cis-delta9-C28:1-[acp] + Malonyl-[acyl-carrier protein] + PROTON cy <-> a cis-delta11-3-oxo-C30:1-[acp] + Acyl carrier protein + CO2 | cytosol | - | G185E-6461 | -
_RXN1G_218_Brla | a cis-delta7-C26:1-[acp] + Malonyl-[acyl-carrier protein] + PROTON cy <-> a cis-delta9-3-oxo-C28:1-[acp] + Acyl carrier protein + CO2 | cytosol | - | G185E-6461 | -
_RXN1G_306_Brla | a cis-delta5-C24:1-[acp] + Malonyl-[acyl-carrier protein] + PROTON cy <-> a cis-delta7-3-oxo-C26:1-[acp] + Acyl carrier protein + CO2 | cytosol | - | G185E-6461 | -
_RXN1G_536_Brla | Cerotoyl-ACPs + CoA <-> 3'-phosphoadenosine 5'-{3-[(3R)-3-hydroxy-2,2-dimethyl-4-oxo-4-{[3-({2-[(hexacosanoyl)sulfanyl]ethyl}amino)-3-oxopropyl]amino}butyl] dihydrogen diphosphate} + Acyl carrier protein | cytosol | - | G185E-6762 | -
_MALONYL_COA_ACP_TRANSACYL_RXN_Brla | Malonyl-CoA + Acyl carrier protein <-> CoA + Malonyl-[acyl-carrier protein] | cytosol | - | G-8321 or G185E-6458 or YOR221C or HS02028 or G-58735 or EG11317 | -
_RXN1G_94_Brla | a cis,cis-delta15,33-C52:2-[acp] + Malonyl-[acyl-carrier protein] + PROTON cy -> a cis,cis-delta17,35-3-oxo-C54:2-[acp] + Acyl carrier protein + CO2 | cytosol | - | G185E-6462 | -
_RXN_9549_Brla | Palmitoyl-ACP (n-C16:0ACP) + H2O <-> Hexadecanoate (n-C16:0) + Acyl carrier protein + PROTON cy | cytosol | - | - | -
_RXN_9531_Brla | Decanoyl-ACP (n-C10:0ACP) + Malonyl-[acyl-carrier protein] + PROTON cy <-> 3-Oxododecanoyl-[acyl-carrier protein] + CO2 + Acyl carrier protein | cytosol | - | AT5G46290 or G185E-6762 or EG10274 | -
_RXN_9532_Brla | 3-Oxododecanoyl-[acyl-carrier protein] + NADPH + PROTON cy <-> (R)-3-Hydroxydodecanoyl-[acyl-carrier protein] + NADP+ | cytosol | - | AT1G24360 or G185E-6762 or HS03575 or HS07256 | -
_RXN_9533_Brla | (R)-3-Hydroxydodecanoyl-[acyl-carrier protein] <-> Trans-Dodec-2-enoyl-[acyl-carrier protein] + H2O | cytosol | - | G185E-6762 or G-44009 or G66-33210 or EG11284 | -
_RXN_16614_Brla | Trans-Dodec-2-enoyl-[acyl-carrier protein] <-> 3Z-dodec-3-enoyl-ACPs | cytosol | - | G-44009 | -
_RXN_9661_Brla | Trans-Dodec-2-enoyl-[acyl-carrier protein] + NADH + PROTON cy <-> Dodecanoyl-ACP (n-C12:0ACP) + NAD+ | cytosol | - | G-10792 or G185E-6762 or EG11528 | -
_RXN_9535_Brla | Dodecanoyl-ACP (n-C12:0ACP) + Malonyl-[acyl-carrier protein] + PROTON cy <-> 3-Oxotetradecanoyl-[acyl-carrier protein] + CO2 + Acyl carrier protein | cytosol | - | AT5G46290 or G185E-6762 or EG10274 | -
_RXN_9536_Brla | 3-Oxotetradecanoyl-[acyl-carrier protein] + NADPH + PROTON cy <-> (R)-3-Hydroxytetradecanoyl-[acyl-carrier protein] + NADP+ | cytosol | - | AT1G24360 or G185E-6762 or HS03575 or HS07256 | -
_RXN_9537_Brla | (R)-3-Hydroxytetradecanoyl-[acyl-carrier protein] <-> Trans-Tetradec-2-enoyl-[acyl-carrier protein] + H2O | cytosol | - | G185E-6762 or G66-33210 or EG11284 | -
_RXN_9662_Brla | Trans-Tetradec-2-enoyl-[acyl-carrier protein] + NADH + PROTON cy <-> Myristoyl-[acyl-carrier protein] + NAD+ | cytosol | - | G-10792 or G185E-6762 or EG11528 | -
_RXN_9539_Brla | Myristoyl-[acyl-carrier protein] + Malonyl-[acyl-carrier protein] + PROTON cy <-> 3-Oxohexadecanoyl-[acyl-carrier protein] + CO2 + Acyl carrier protein | cytosol | - | AT5G46290 or G185E-6762 or EG10274 | -
_RXN_9540_Brla | 3-Oxohexadecanoyl-[acyl-carrier protein] + NADPH + PROTON cy <-> R-3-Hydroxypalmitoyl-ACPs + NADP+ | cytosol | - | AT1G24360 or G185E-6762 | -
_4_2_1_61_RXN_Brla | R-3-Hydroxypalmitoyl-ACPs <-> H2O + Trans-Hexadec-2-enoyl-[acyl-carrier protein] | cytosol | - | G185E-6762 or EG11284 | -
_RXN_9663_Brla | Trans-Hexadec-2-enoyl-[acyl-carrier protein] + NADH + PROTON cy <-> Palmitoyl-ACP (n-C16:0ACP) + NAD+ | cytosol | - | G-10792 or G185E-6762 or EG11528 | -
_RXN_9516_Brla | Butyryl-ACP (n-C4:0ACP) + Malonyl-[acyl-carrier protein] + PROTON cy <-> 3-Oxohexanoyl-[acyl-carrier protein] + CO2 + Acyl carrier protein | cytosol | - | AT5G46290 or G185E-6762 or EG10274 | -
_RXN_9518_Brla | 3-Oxohexanoyl-[acyl-carrier protein] + NADPH + PROTON cy <-> (R)-3-Hydroxyhexanoyl-[acyl-carrier protein] + NADP+ | cytosol | - | AT1G24360 or G185E-6762 or HS03575 or HS07256 | -
_RXN_9520_Brla | (R)-3-Hydroxyhexanoyl-[acyl-carrier protein] <-> Trans-Hex-2-enoyl-[acyl-carrier protein] + H2O | cytosol | - | G185E-6762 or G66-33210 or EG11284 | -
_RXN_9658_Brla | Trans-Hex-2-enoyl-[acyl-carrier protein] + NADH + PROTON cy <-> Hexanoyl-ACP (n-C6:0ACP) + NAD+ | cytosol | - | G-10792 or G185E-6762 or EG11528 | -
_RXN_9523_Brla | Hexanoyl-ACP (n-C6:0ACP) + Malonyl-[acyl-carrier protein] + PROTON cy <-> 3-Oxooctanoyl-[acyl-carrier protein] + CO2 + Acyl carrier protein | cytosol | - | AT5G46290 or G185E-6762 or EG10274 | -
_RXN_9524_Brla | 3-Oxooctanoyl-[acyl-carrier protein] + NADPH + PROTON cy <-> (R)-3-Hydroxyoctanoyl-[acyl-carrier protein] + NADP+ | cytosol | - | AT1G24360 or G185E-6762 or HS03575 or HS07256 | -
_4_2_1_59_RXN_Brla | (R)-3-Hydroxyoctanoyl-[acyl-carrier protein] <-> Trans-Oct-2-enoyl-[acyl-carrier protein] + H2O | cytosol | - | G185E-6762 or G66-33210 or EG11284 | -
_RXN_9659_Brla | Trans-Oct-2-enoyl-[acyl-carrier protein] + NADH + PROTON cy <-> Octanoyl-ACP (n-C8:0ACP) + NAD+ | cytosol | - | G-10792 or G185E-6762 or EG11528 | -
_RXN_9527_Brla | Octanoyl-ACP (n-C8:0ACP) + Malonyl-[acyl-carrier protein] + PROTON cy <-> 3-Oxodecanoyl-[acyl-carrier protein] + CO2 + Acyl carrier protein | cytosol | - | AT5G46290 or G185E-6762 or EG10274 | -
_RXN_9623_Brla | Hexadecanoate (n-C16:0) + CoA + ATP <-> Palmitoyl-CoA (n-C16:0CoA) + Diphosphate + AMP | cytosol | - | HS07766 or HS06695 | -
_ACYL_COA_DEHYDROGENASE_NADP__RXN_Brla | Palmitoyl-CoA (n-C16:0CoA) -> Acyl-CoA | cytosol | - | - | -
_RXN0_724_Brla | Formate + UTP + PROTON cy -> DUTP + CO2 + H2O | cytosol | - | EG11417 | -
_CYTIDEAM_RXN_Brla | PROTON cy + H2O + Deoxycytidine -> Deoxyuridine + Ammonia | cytosol | - | HS08334 or AT2G19570 or YLR245C or BSU25300 or EG10137 | -
_DURIDKI_RXN_Brla | Deoxyuridine + ATP -> PROTON cy + DUMP + ADP | cytosol | - | G-15530 or HS09420 or HS09657 or AT5G23070 or AT3G07800 or AT1G72040 or GJAJ-5254 or EG10994 | -
_RXN0_745_Brla | Formate + ATP + PROTON cy -> CO2 + DATP + H2O | cytosol | - | EG11417 | -
_DADPKIN_RXN_Brla | DADP + ATP <-> DATP + ADP | cytosol | - | HS04463 or HS00300 or AT4G09320 or YKL067W or EG10650 | -
_RXN0_746_Brla | Formate + GTP + PROTON cy -> DGTP + CO2 + H2O | cytosol | - | EG11417 | -
_DGDPKIN_RXN_Brla | DGDP + ATP <-> DGTP + ADP | cytosol | - | HS04463 or HS00300 or AT4G09320 or YKL067W or EG10650 or EG10032 | -
_MANNONOXIDOREDUCT_RXN_Brla | D-Fructuronate + NADH + PROTON cy <-> D-Mannonate + NAD+ | cytosol | - | G-15947 or EG20248 | -
_MANNONDEHYDRAT_RXN_Brla | D-Mannonate -> H2O + 2-Dehydro-3-deoxy-D-gluconate | cytosol | - | G-15948 or EG11066 | -
_5412_RXN_Brla | PROTON cy + Precorrin 8 <-> Hydrogenobyrinate | cytosol | - | G-490 | -
_13154_RXN_Brla | Precorrin 6A + NADPH + PROTON cy <-> Precorrin 6B + NADP+ | cytosol | - | G-488 | -
_R321_RXN_Brla | Precorrin 3 A + O2 + NADH + PROTON cy <-> Precorrin 3B + H2O + NAD+ | cytosol | - | G-510 or G-11340 | -
_RXN0_882_Brla | 2-C-methyl-D-erythritol 2,4-cyclodiphosphate + PROTON cy + 2 Reduced ferredoxin -> 1-hydroxy-2-methyl-2-(E)-butenyl 4-diphosphate + 2 Oxidized ferredoxin + H2O | cytosol | - | AT5G60600 | -
_RXN0_2361_Brla | NQBRVZNDBBMBLJ-MQTLHLSBSA-K + (2S,6R)-2-azaniumyl-6-{[(4R)-4-{[(2S)-2-azaniumylpropanoyl]amino}-4-carboxylatobutanoyl]amino}heptanedioate + ATP <-> PROTON cy + UDP-N-acetylmuramoyl-L-alanyl-D-gamma-glutamyl-meso-2,6-diaminopimelate + ADP + Phosphate | cytosol | - | G-55109 or EG12440 | -
_NAG1P_URIDYLTRANS_RXN_Brla | UTP + 1-(N-acetyl-alpha-D-glucosamine) phosphate + PROTON cy <-> UDP-N-acetyl-D-glucosamine + Diphosphate | cytosol | - | YDL103C or G-10033 or G-14920 or AT2G35020 or G-58749 or EG11198 | -
_UDPGLCNACEPIM_RXN_Brla | UDP-N-acetyl-D-glucosamine <-> LFTYTUAZOPRMMI-ZYQOOJPVSA-L | cytosol | - | BSU35660 or G-44666 or G-44682 or EG11451 | -
_231157_RXN_Brla | Acetyl-CoA + D-Glucosamine 1-phosphate <-> 1-(N-acetyl-alpha-D-glucosamine) phosphate + CoA + PROTON cy | cytosol | - | G-58749 or EG11198 | -
_RXN0_4621_Brla | (2R)-2-{[(1R,2S,3R,4R,5R)-4-(acetylamino)-2-hydroxy-6,8-dioxabicyclo[3.2.1]oct-3-yl]oxy}propanoic acid + ATP + H2O <-> PROTON cy + N-acetylmuramate 6-phosphate + ADP | cytosol | - | G-55107 or G6880 | -
_RXN0_4641_Brla | N-acetylmuramate 6-phosphate + H2O -> N-Acetyl-D-glucosamine 6-phosphate + D-Lactate | cytosol | - | G7263 | -
_NAG6PDEACET_RXN_Brla | N-Acetyl-D-glucosamine 6-phosphate + H2O -> D-Glucosamine 6-phosphate + Acetate | cytosol | - | G-9982 or G-14699 or EG10632 | -
_54210_RXN_Brla | D-Glucosamine 6-phosphate <-> D-Glucosamine 1-phosphate | cytosol | - | EG11553 or G-58750 or G-12601 | -
_L_GLN_FRUCT_6_P_AMINOTRANS_RXN_Brla | Beta-D-Fructose 6-phosphate + L-Glutamine <-> D-Glucosamine 6-phosphate + L-Glutamate | cytosol | - | G-10016 or HS09974 or G-10018 or G-12599 or G-12600 or G-14914 or AT3G24090 or G-58748 or EG10382 | -
_GLUTAMINESYN_RXN_Brla | Ammonia + L-Glutamate + ATP -> PROTON cy + L-Glutamine + ADP + Phosphate | cytosol | - | AT5G37600 or AT1G66200 or AT3G17820 or AT5G16570 or AT5G35630 or YPR035W or HS06066 or G-10006 or G-10248 or SYNPCC7942_2156 or SYNPCC7942_2296 or SYNPCC7942_0169 or G-14574 or EG10383 | -
_CARBPSYN_RXN_Brla | 2 ATP + L-Glutamine + Bicarbonate + H2O -> 2 ADP + Carbamoyl phosphate + L-Glutamate + 2 PROTON cy + Phosphate | cytosol | - | EG10135 or EG10134 or YOR303W or YJR109C or YJL130C or BSU15510 or BSU15520 or HS01483 or G-297 or G-296 | -
_RXN_14196_Brla | Carbamoyl phosphate + ADP <-> Carbamate + ATP | cytosol | - | G-44130 or G-150 | -
_RXN0_5222_Brla | Carbamate + 2 PROTON cy -> Ammonia + CO2 | cytosol | - | G-14985 | -
_PABASYN_RXN_Brla | Chorismate + L-Glutamine <-> 4-amino-4-deoxychorismate + L-Glutamate | cytosol | - | G-58846 or G-12101 or AT2G28880 or G-12529 or EG10682 or EG10683 | -
_ADCLY_RXN_Brla | 4-amino-4-deoxychorismate -> PROTON cy + 4-Aminobenzoate + Pyruvate | cytosol | - | G-6741 or AT5G57850 or G-27137 or G-27138 or EG11493 | -
_RXN0_2042_Brla | Phenylacetyl-CoA + O2 + NADPH + PROTON cy <-> 2-(1,2-epoxy-1,2-dihydrophenyl)acetyl-CoA + NADP+ + H2O | cytosol | - | G-12258 or G-12259 or G-12260 or G-12261 or G6710 or G6711 or G6709 or G6713 | -
_RXN0_6510_Brla | 2-(1,2-epoxy-1,2-dihydrophenyl)acetyl-CoA <-> 2-oxepin-2(3H)-ylideneacetyl-CoA | cytosol | - | G-12262 | -
_RXN0_2142_Brla | a (5Z)-3-oxo-dodec-5-enoyl-[acp] + NADPH + PROTON cy <-> a (3R)-hydroxy cis delta5-dodecenoyl-[acp] + NADP+ | cytosol | - | EG11318 | -
_RXN0_2144_Brla | a (3R)-hydroxy cis delta5-dodecenoyl-[acp] <-> H2O + Trans-D3-cis-D5-dodecenoyl-ACPs | cytosol | - | EG11284 | -
_RXN0_2145_Brla | Trans-D3-cis-D5-dodecenoyl-ACPs + NADH + PROTON cy <-> NAD+ + Cis-dodec-5-enoyl-[acyl-carrier protein] (n-C12:1) | cytosol | - | EG11528 | -
_FERREDOXIN__NITRITE_REDUCTASE_RXN_Brla | Nitrite + 8 PROTON cy + 6 Reduced ferredoxin -> Ammonia + 6 Oxidized ferredoxin + 2 H2O | cytosol | - | SYNPCC7942_1240 | -
_1772_RXN_Brla | Nitrate + 2 PROTON cy + 2 Reduced ferredoxin -> Nitrite + 2 Oxidized ferredoxin + H2O | cytosol | - | G-10230 or G-10231 | -
_RXN_10062_Brla | Trans-D2-hexacos-2-enoyl-ACPs + NADH + PROTON cy <-> Cerotoyl-ACPs + NAD+ | cytosol | - | G185E-6762 | -
_RXN_10060_Brla | 3-oxo-cerotoyl-ACPs + NADPH + PROTON cy <-> R-3-hydroxycerotoyl-ACPs + NADP+ | cytosol | - | G185E-6762 | -
_RXN_10061_Brla | R-3-hydroxycerotoyl-ACPs <-> Trans-D2-hexacos-2-enoyl-ACPs + H2O | cytosol | - | G185E-6762 | -
_RXN_10059_Brla | Lignoceroyl-ACPs + Malonyl-CoA + PROTON cy <-> 3-oxo-cerotoyl-ACPs + CoA + CO2 | cytosol | - | G185E-6762 | -
_RXN1G_4355_Brla | ATP + 3'-phosphoadenosine 5'-{3-[(3R)-3-hydroxy-2,2-dimethyl-4-oxo-4-{[3-({2-[(hexacosanoyl)sulfanyl]ethyl}amino)-3-oxopropyl]amino}butyl] dihydrogen diphosphate} + Bicarbonate <-> 2-carboxyhexacosanoyl-CoA + ADP + Phosphate + PROTON cy | cytosol | - | G185E-8095 or G185E-7554 | -
_RXN1G_679_Brla | a trans-delta2-cis,cis-delta21,39-C58:3-[acp] + NADH + PROTON cy <-> a cis,cis-delta21,39-C58:2-[acp] + NAD+ | cytosol | - | G185E-5668 | -
_RXN1G_617_Brla | a cis,cis-delta21,39-3-oxo-C58:2-[acp] + NADPH + PROTON cy <-> a cis,cis-delta-21,39-3-hydroxy-C58:2-[acyl-carrier-protein] + NADP+ | cytosol | - | G185E-5667 | -
_RXN1G_648_Brla | a cis,cis-delta-21,39-3-hydroxy-C58:2-[acyl-carrier-protein] <-> a trans-delta2-cis,cis-delta21,39-C58:3-[acp] + H2O | cytosol | - | G185E-4779 or G185E-4778 | -
_RXN1G_471_Brla | a trans-delta2-cis,cis-delta19,37-C56:3-[acp] + NADH + PROTON cy <-> a cis,cis-delta19-37-C56:2-[acp] + NAD+ | cytosol | - | G185E-5668 | -
_RXN1G_409_Brla | a cis,cis-delta19,37-3-oxo-C56:2-[acp] + NADPH + PROTON cy <-> a cis,cis-delta 19,37-3-hydroxy-C56:2-[acyl-carrier-protein] + NADP+ | cytosol | - | G185E-5667 | -
_RXN1G_440_Brla | a cis,cis-delta 19,37-3-hydroxy-C56:2-[acyl-carrier-protein] <-> a trans-delta2-cis,cis-delta19,37-C56:3-[acp] + H2O | cytosol | - | G185E-4779 or G185E-4778 | -
_RXN1G_276_Brla | a trans-delta2-cis,cis-delta17,35-C54:3-[acp] + NADH + PROTON cy <-> a cis,cis-delta17,35-C54:2-[acp] + NAD+ | cytosol | - | G185E-5668 | -
_RXN1G_184_Brla | a cis,cis-delta17,35-3-oxo-C54:2-[acp] + NADPH + PROTON cy <-> a cis,cis-delta 17,35-3-hydroxy-C54:2-[acyl-carrier-protein] + NADP+ | cytosol | - | G185E-5667 | -
_RXN1G_220_Brla | a cis,cis-delta 17,35-3-hydroxy-C54:2-[acyl-carrier-protein] <-> a trans-delta2-cis,cis-delta17,35-C54:3-[acp] + H2O | cytosol | - | G185E-4779 or G185E-4778 | -
_RXN1G_1325_Brla | a trans-delta2-cis,cis-delta15,33-C52:3-[acp] + NADH + PROTON cy <-> a cis,cis-delta15,33-C52:2-[acp] + NAD+ | cytosol | - | G185E-5668 | -
_RXN1G_1247_Brla | a cis,cis-delta15,33-3-oxo-C52:2-[acp] + NADPH + PROTON cy <-> a cis,cis-delta 15,33-3-hydroxy-C52:2-[acyl-carrier-protein] + NADP+ | cytosol | - | G185E-5667 | -
_RXN1G_1278_Brla | a cis,cis-delta 15,33-3-hydroxy-C52:2-[acyl-carrier-protein] <-> a trans-delta2-cis,cis-delta15,33-C52:3-[acp] + H2O | cytosol | - | G185E-4779 or G185E-4778 | -
_RXN1G_1117_Brla | a trans-delta2-cis,cis-delta13,31-C50:3-[acp] + NADH + PROTON cy <-> a cis,cis-delta13,31-C50:2-[acp] + NAD+ | cytosol | - | G185E-5668 | -
_RXN1G_1050_Brla | a cis,cis-delta13,31-3-oxo-C50:2-[acp] + NADPH + PROTON cy <-> a cis,cis-delta 13,31-3-hydroxy C50:2-[acyl-carrier-protein] + NADP+ | cytosol | - | G185E-5667 | -
_RXN1G_1081_Brla | a cis,cis-delta 13,31-3-hydroxy C50:2-[acyl-carrier-protein] <-> a trans-delta2-cis,cis-delta13,31-C50:3-[acp] + H2O | cytosol | - | G185E-4779 or G185E-4778 | -
_RXN1G_915_Brla | a trans-delta2-cis,cis-delta11,29-C48:3-[acp] + NADH + PROTON cy <-> a cis,cis-delta11,29-C48:2-[acp] + NAD+ | cytosol | - | G185E-5668 | -
_RXN1G_853_Brla | a cis,cis-delta11,29-3-oxo-C48:2-[acp] + NADPH + PROTON cy <-> a cis,cis-delta 11,29-3-hydroxy C48:2-[acyl-carrier-protein] + NADP+ | cytosol | - | G185E-5667 | -
_RXN1G_884_Brla | a cis,cis-delta 11,29-3-hydroxy C48:2-[acyl-carrier-protein] <-> a trans-delta2-cis,cis-delta11,29-C48:3-[acp] + H2O | cytosol | - | G185E-4779 or G185E-4778 | -
_RXN1G_686_Brla | a trans-delta2-cis,cis-delta9,27-C46:3-[acp] + NADH + PROTON cy <-> a cis,cis-delta9,27-C46:2-[acp] + NAD+ | cytosol | - | G185E-5668 | -
_RXN1G_613_Brla | a cis,cis-delta9,27-3-oxo-C46:2-[acp] + NADPH + PROTON cy <-> a cis,cis-delta9,27-3-hydroxyC46:2-[acp] + NADP+ | cytosol | - | G185E-5667 | -
_RXN1G_645_Brla | a cis,cis-delta9,27-3-hydroxyC46:2-[acp] <-> a trans-delta2-cis,cis-delta9,27-C46:3-[acp] + H2O | cytosol | - | G185E-4779 or G185E-4778 | -
_RXN1G_468_Brla | a trans-delta2-cis,cis-delta7,25-C44:3-[acp] + NADH + PROTON cy <-> a cis,cis-delta7,25-C44:2-[acp] + NAD+ | cytosol | - | G185E-5668 | -
_RXN1G_384_Brla | a cis,cis-delta7,25-3-oxo-C44:2-[acp] + NADPH + PROTON cy <-> a cis,cis-delta7,25-3-hydroxyC44:2-[acp] + NADP+ | cytosol | - | G185E-5667 | -
_RXN1G_425_Brla | a cis,cis-delta7,25-3-hydroxyC44:2-[acp] <-> a trans-delta2-cis,cis-delta7,25-C44:3-[acp] + H2O | cytosol | - | G185E-4778 or G185E-4777 | -
_RXN1G_248_Brla | a trans-delta2-cis,cis-delta5,23-C42:3-[acp] + NADH + PROTON cy <-> a cis,cis-delta5,23-C42:2-[acp] + NAD+ | cytosol | - | G185E-5668 | -
_RXN1G_182_Brla | a cis,cis-delta5,23-3-oxo-C42:2-[acp] + NADPH + PROTON cy <-> a cis,cis-delta5,23-3-hydroxyC42:2-[acp] + NADP+ | cytosol | - | G185E-5667 | -
_RXN1G_214_Brla | a cis,cis-delta5,23-3-hydroxyC42:2-[acp] <-> a trans-delta2-cis,cis-delta5,23-C42:3-[acp] + H2O | cytosol | - | G185E-4778 or G185E-4777 | -
_RXN1G_1057_Brla | a trans-delta2-cis,cis-delta19,31-C50:3-[acp] + NADH + PROTON cy <-> a cis,cis-delta19,31-C50:2-[acp] + NAD+ | cytosol | - | G185E-5668 | -
_RXN1G_951_Brla | a cis,cis-delta19,31-3-oxo-C50:2-[acp] + NADPH + PROTON cy <-> a cis,cis-delta19,31-3-hydroxyC50:2-[acp] + NADP+ | cytosol | - | G185E-5667 | -
_RXN1G_1004_Brla | a cis,cis-delta19,31-3-hydroxyC50:2-[acp] <-> a trans-delta2-cis,cis-delta19,31-C50:3-[acp] + H2O | cytosol | - | G185E-4779 or G185E-4778 | -
_RXN1G_820_Brla | a trans-delta2-cis,cis-delta17,29-C48:3-[acp] + NADH + PROTON cy <-> a cis,cis-delta17,29-C48:2-[acp] + NAD+ | cytosol | - | G185E-5668 | -
_RXN1G_717_Brla | a cis,cis-delta17,29-3-oxo-C48:2-[acp] + NADPH + PROTON cy <-> a cis,cis-delta 17,29-3-hydroxy C48:2-[acyl-carrier-protein] + NADP+ | cytosol | - | G185E-5667 | -
_RXN1G_760_Brla | a cis,cis-delta 17,29-3-hydroxy C48:2-[acyl-carrier-protein] <-> a trans-delta2-cis,cis-delta17,29-C48:3-[acp] + H2O | cytosol | - | G185E-4779 or G185E-4778 | -
_RXN1G_607_Brla | a trans-delta2-cis,cis-delta15,27-C46:3-[acp] + NADH + PROTON cy <-> a cis,cis-delta15,27-C46:2-[acp] + NAD+ | cytosol | - | G185E-5668 | -
_RXN1G_481_Brla | a cis,cis-delta15,27-3-oxo-C46:2-[acp] + NADPH + PROTON cy <-> a cis,cis-delta15,27-3-hydroxyC46:2-[acp] + NADP+ | cytosol | - | G185E-5667 | -
_RXN1G_554_Brla | a cis,cis-delta15,27-3-hydroxyC46:2-[acp] <-> a trans-delta2-cis,cis-delta15,27-C46:3-[acp] + H2O | cytosol | - | G185E-4779 or G185E-4778 | -
_RXN1G_337_Brla | a trans-delta2-cis,cis-delta13,25-C44:3-[acp] + NADH + PROTON cy <-> a cis,cis-delta13,25-C44:2-[acp] + NAD+ | cytosol | - | G185E-5668 | -
_RXN1G_203_Brla | a cis,cis-delta13,25-3-oxo-C44:2-[acp] + NADPH + PROTON cy <-> a cis,cis 13,25-3-hydroxy C44:2-[acyl-carrier-protein] + NADP+ | cytosol | - | G185E-5667 | -